Arginine and proline metabolism in an organism or community that the file does not name
Subsystem of bg11-EX_photon_e:478.046-treatment_7h_40.5Context_Model (extrevaro/e-merlin), a genome-scale metabolic model of an organism or community that the file does not name. It holds 30 reactions and 25 genes.
The model file names no subsystems; reactions are grouped by the subsystem or pathway that their identifiers have in BiGG, VMH, KEGG or MetaCyc, so a group may be only a fragment of its pathway.

1. Aminobutyraldehyde dehydrogenase, EC 1.2.1.-, 1.2.1.19, 1.2.1.3
   H2O + NAD+ + 4-Aminobutanal => 2 H+ + NADH + 4-Aminobutanoate  (cytosol)
   Genes: SGL_RS15360

2. 4-aminobutyrate transaminase, EC 2.6.1.19
   4-Aminobutanoate + 2-Oxoglutarate => L-Glutamate + Succinic semialdehyde  (cytosol)
   Genes: SGL_RS04875

3. Acetylornithine transaminase, EC 2.6.1.11
   N2-Acetyl-L-ornithine + 2-Oxoglutarate <=> L-Glutamate + N-Acetyl-L-glutamate 5-semialdehyde  (cytosol)
   Genes: SGL_RS04875

4. N-acetyl-g-glutamyl-phosphate reductase, EC 1.2.1.38
   NADP+ + Phosphate + N-Acetyl-L-glutamate 5-semialdehyde <=> H+ + NADPH + N-Acetyl-L-glutamyl 5-phosphate  (cytosol)
   Genes: SGL_RS15325

5. N-acetylglutamate synthase, EC 2.3.1.1
   Acetyl-CoA + L-Glutamate => H+ + N-Acetyl-L-glutamate + CoA  (cytosol)
   Genes: SGL_RS10330

6. Acetylglutamate kinase, EC 2.7.2.8
   ATP C10H12N5O13P3 + N-Acetyl-L-glutamate => ADP C10H12N5O10P2 + N-Acetyl-L-glutamyl 5-phosphate  (cytosol)
   Genes: SGL_RS05885

7. Glutamate 5-kinase, EC 2.7.2.11
   ATP C10H12N5O13P3 + L-Glutamate => ADP C10H12N5O10P2 + L-Glutamate 5-phosphate  (cytosol)
   Genes: SGL_RS04550

8. Glutamate-5-semialdehyde dehydrogenase, EC 1.2.1.41
   H+ + NADPH + L-Glutamate 5-phosphate => NADP+ + Phosphate + L-Glutamate 5-semialdehyde  (cytosol)
   Genes: SGL_RS14025 or SGL_RS14505

9. L-glutamate 5-semialdehyde dehydratase (spontaneous)
   L-Glutamate 5-semialdehyde => H2O + H+ + 1-Pyrroline-5-carboxylate  (cytosol)

10. Pyrroline-5-carboxylate reductase, EC 1.5.1.2
   2 H+ + NADPH + 1-Pyrroline-5-carboxylate => NADP+ + L-Proline  (cytosol)
   Genes: SGL_RS17305

11. Proline dehydrogenase, EC 1.5.-.-, 1.5.99.8
   FAD + L-Proline => H+ + FADH2 + 1-Pyrroline-5-carboxylate  (cytosol)
   Genes: SGL_RS11170

12. Pyrroline-5-carboxylate reductase(nadh), EC 1.5.1.2, 1.5.99.8
   2 H+ + NADH + 1-Pyrroline-5-carboxylate => NAD+ + L-Proline  (cytosol)
   Genes: SGL_RS17305

13. 1-pyrroline-5-carboxylate dehydrogenase, EC 1.2.1.88, 1.5.1.12
   2 H2O + NAD+ + 1-Pyrroline-5-carboxylate => H+ + NADH + L-Glutamate  (cytosol)
   Genes: SGL_RS11170

14. Succinate-semialdehyde dehydrogenase (NADP), EC 1.2.1.16, 1.2.1.79
   H2O + NADP+ + Succinic semialdehyde <=> 2 H+ + NADPH + Succinate  (cytosol)
   Genes: SGL_RS12900

15. Carbamoyl-phosphate synthase (glutamine-hydrolysing), EC 6.3.5.5
   H2O + 2 ATP C10H12N5O13P3 + Bicarbonate + L-Glutamine => 2 ADP C10H12N5O10P2 + 2 H+ + Phosphate + L-Glutamate + Carbamoyl phosphate  (cytosol)
   Genes: SGL_RS03590 and SGL_RS14530 and SGL_RS17390

16. Ornithine carbamoyltransferase, EC 2.1.3.3
   Carbamoyl phosphate + Ornithine <=> H+ + Phosphate + L-Citrulline  (cytosol)
   Genes: SGL_RS16800

17. Argininosuccinate synthase, EC 6.3.4.5
   ATP C10H12N5O13P3 + L-Aspartate + L-Citrulline => H+ + Diphosphate + AMP C10H12N5O7P + N(omega)-(L-Arginino)succinate  (cytosol)
   Genes: SGL_RS18195

18. Argininosuccinate lyase, EC 4.3.2.1
   N(omega)-(L-Arginino)succinate <=> Fumarate + L-Arginine  (cytosol)
   Genes: SGL_RS05520

19. Arginine decarboxylase, EC 4.1.1.19
   H+ + L-Arginine => Agmatine + CO2  (cytosol)
   Genes: SGL_RS01915 and SGL_RS17330

20. Agmatinase, EC 3.5.3.11
   H2O + Agmatine => Putrescine + Urea CH4N2O  (cytosol)
   Genes: SGL_RS02550

21. Spermidine synthase, EC 2.5.1.16
   Putrescine + S-Adenosylmethioninamine => H+ + 5-Methylthioadenosine + Spermidine  (cytosol)

22. 5  methylthioadenosine phosphorylase, EC 2.4.2.28
   Phosphate + 5-Methylthioadenosine => Adenine + 5-Methylthio-5-deoxy-D-ribose 1-phosphate  (cytosol)
   Genes: SGL_RS12240

23. 5-methylthioribose-1-phosphate isomerase, EC 5.3.1.23
   5-Methylthio-5-deoxy-D-ribose 1-phosphate => 5-Methylthio-5-deoxy-D-ribulose 1-phosphate  (cytosol)
   Genes: SGL_RS12395

24. GUANIDINOBUTANAMIDE-NH3-RXN, EC 3.5.1.4
   H2O + 4 Guanidinobutanamide C5H13N4O => Ammonium + 4 Guanidinobutanoate C5H11N3O2  (cytosol)
   Genes: SGL_RS15160

25. L hydroxyproline reductase  NAD, EC 1.5.1.12, 1.5.1.2
   2 H+ + NADH + L 1 Pyrroline 3 hydroxy 5 carboxylate C5H6NO3 => NAD+ + Trans 4 Hydroxy L proline C5H9NO3  (cytosol)
   Genes: SGL_RS17305

26. L hydroxyproline reductase  NADP, EC 1.5.1.12, 1.5.1.2
   2 H+ + NADPH + L 1 Pyrroline 3 hydroxy 5 carboxylate C5H6NO3 => NADP+ + Trans 4 Hydroxy L proline C5H9NO3  (cytosol)
   Genes: SGL_RS17305

27. N4 AcetylaminobutanalNAD oxidoreductase, EC 1.2.1.3
   H2O + NAD+ + N4 Acetylaminobutanal C6H11NO2 => 2 H+ + NADH + 4 Acetamidobutanoate C6H10NO3  (cytosol)
   Genes: SGL_RS15360

28. Adenosylmethionine decarboxylase, EC 4.1.1.50
   H+ + S-Adenosyl-L-methionine => CO2 + S-Adenosylmethioninamine  (cytosol)

29. L-1-pyrroline-3-hydroxy-5-carboxylate dehydrogenase, EC 1.2.1.88, 1.5.1, 1.5.1.12
   2 H2O + NAD+ + L 1 Pyrroline 3 hydroxy 5 carboxylate C5H6NO3 => H+ + NADH + L erythro 4 Hydroxyglutamate C5H8NO5  (cytosol)
   Genes: SGL_RS11170

30. L erythro 4 Hydroxyglutamate2 oxoglutarate aminotransferase, EC 2.6.1.23
   2-Oxoglutarate + L erythro 4 Hydroxyglutamate C5H8NO5 => L-Glutamate + 4 Hydroxy 2 oxoglutarate C5H4O6  (cytosol)
   Genes: SGL_RS13785 or SGL_RS16530

Genes: SGL_RS15360, SGL_RS05520, SGL_RS01915, SGL_RS17330, SGL_RS18195, SGL_RS04875, SGL_RS05885, SGL_RS03590, SGL_RS14530, SGL_RS17390, SGL_RS10330, SGL_RS02550, SGL_RS15325, SGL_RS15160, SGL_RS13785, SGL_RS16530, SGL_RS04550, SGL_RS14025, SGL_RS14505, SGL_RS17305, SGL_RS16800, SGL_RS11170, SGL_RS12900, SGL_RS12240, SGL_RS12395